Results_151012_glucose_0.25_iMM904_NADcorrected_1127_FTHFLm_YPD (tlawrence3/Tasmanian-Devil): Exchange and demand reactions
Organism: Saccharomyces cerevisiae S288C
24 reactions.

Boundary reactions, extracellular space, leaves the system: 2 methyl 1 butanol; 2_phenylethanol; Acetate; CO2; Ethanol; Guanine; Hypoxanthine; isobutyl_alcohol; Indole 3 ethanol; Succinate; Xanthine.

Boundary reactions, extracellular space, both ways: Adenine; L_Aspartate; D_Glucose; Guanosine; H2O; H; L_Isoleucine; Ammonium; O2; L_Phenylalanine; L_Tryptophan; L_Valine; Xanthosine.